Purine catabolism in Helicobacter pylori Aklavik86
Subsystem of AGORA2 Helicobacter pylori Aklavik86, a genome-scale metabolic model of Helicobacter pylori Aklavik86, version 2.01. It holds 10 reactions and 10 genes.
Reactions are grouped by the subsystem they have in other AGORA2 strains.

1. 5-Hydroxyisourate amidohydrolase (5HISAH)
   5-Hydroxyisourate + H2O <-> 5-Hydroxy-2-oxo-4-ureido-2,5-dihydro-1H-imidazole-5-carboxylate + H+  (cytoplasm)
   Genes: WP_015086813.1 or HPAKL86_RS02000 or WP_015086913.1 or HPAKL86_RS02630

2. Purine nucleoside:orthophosphate ribosyltransferase (PNSDOPRT)
   Nebularine + phosphate <-> Purine + alpha-D-Ribose 1-phosphate  (cytoplasm)
   Genes: WP_015087495.1 or WP_015086545.1

3. Purine-Nucleoside Phosphorylase (Guanosine) (PUNP3), EC 2.4.2.1, 2.4.2.15
   Guanosine + phosphate <-> Guanine + alpha-D-Ribose 1-phosphate  (cytoplasm)
   Genes: HPAKL86_RS06010 or WP_015086545.1 or WP_015087495.1 or WP_015087641.1

4. Purine-Nucleoside Phosphorylase (Deoxyguanosine) (PUNP4), EC 2.4.2.1, 2.4.2.4
   Deoxyguanosine + phosphate <-> 2-Deoxy-D-ribose 1-phosphate + Guanine  (cytoplasm)
   Genes: HPAKL86_RS06010 or WP_015086545.1 or WP_015087495.1

5. Purine-Nucleoside Phosphorylase (Deoxyadenosine) (PUNP2), EC 2.4.2.1
   2-deoxyadenosine + phosphate <-> 2-Deoxy-D-ribose 1-phosphate + Adenine  (cytoplasm)
   Genes: HPAKL86_RS06010 or WP_015086545.1 or WP_015087495.1

6. Purine-Nucleoside Phosphorylase (Deoxyinosine) (PUNP6), EC 2.4.2.1, 2.4.2.4
   Deoxyinosine + phosphate <-> 2-Deoxy-D-ribose 1-phosphate + Hypoxanthine  (cytoplasm)
   Genes: HPAKL86_RS06010 or WP_015087495.1 or WP_015086545.1

7. Purine-Nucleoside Phosphorylase (Inosine) (PUNP5), EC 2.4.2.1, 2.4.2.15
   Inosine + phosphate <-> Hypoxanthine + alpha-D-Ribose 1-phosphate  (cytoplasm)
   Genes: HPAKL86_RS06010 or WP_015086545.1 or WP_015087495.1 or WP_015087641.1

8. 5-Ureido-4-imidazole carboxylate hydrolase (UICH)
   5-Ureido-4-imidazole carboxylate + H2O + 2 H+ <-> 4-Amino-5-imidazolecarboxylic acid + CO2 + Ammonium  (cytoplasm)
   Genes: HPAKL86_RS07000

9. Ureidoglycine aminohydrolase (URDGLYAH), EC 3.5.3.26
   H2O + Ureidoglycine <-> Ammonium + (-)-Ureidoglycolate  (cytoplasm)
   Genes: HPAKL86_RS07000

10. Xanthine phosphoribosyltransferase, reversible (XPPTr), EC 2.4.2.22, 2.4.2.8
   Diphosphate + Xanthosine 5-phosphate <-> 5-Phospho-alpha-D-ribose 1-diphosphate + Xanthine  (cytoplasm)
   Genes: HPAKL86_RS04945